One subsystem of AGORA2 Bifidobacterium asteroides Hma3, a genome-scale metabolic model of Bifidobacterium asteroides Hma3, version 2.01: 11 reactions and 10 genes.

1. adenylsuccinate lyase, EC 4.3.2.2
   N6-(1,2-Dicarboxyethyl)-AMP <=> AMP + Fumarate  (cytosol)
   Genes: JF71_RS05585

2. adenylosuccinate lyase, EC 4.3.2.2
   (S)-2-[5-Amino-1-(5-phospho-D-ribosyl)imidazole-4-carboxamido]succinate <=> 5-Amino-1-(5-Phospho-D-ribosyl)imidazole-4-carboxamide + Fumarate  (cytosol)
   Genes: JF71_RS05585

3. Phosphoribosylaminoimidazolecarboxamide Formyltransferase, EC 2.1.2.3
   10-Formyltetrahydrofolate + 5-Amino-1-(5-Phospho-D-ribosyl)imidazole-4-carboxamide <=> 5-Formamido-1-(5-phospho-D-ribosyl)imidazole-4-carboxamide + 5,6,7,8-Tetrahydrofolate  (cytosol)
   Genes: JF71_RS04025 and JF71_RS04025

4. IMP Cyclohydrolase, EC 2.1.2.3, 3.5.4.10
   H2O + IMP <=> 5-Formamido-1-(5-phospho-D-ribosyl)imidazole-4-carboxamide  (cytosol)
   Genes: JF71_RS04025 and JF71_RS04025

5. Glutamine Phosphoribosyldiphosphate Amidotransferase, EC 2.4.2.14
   L-glutamine + H2O + 5-Phospho-alpha-D-ribose 1-diphosphate => L-glutamate + Diphosphate + 5-Phospho-beta-D-ribosylamine  (cytosol)
   Genes: JF71_RS05865

6. phosphoribosylglycinamide synthetase, EC 6.3.4.13
   ATP + Glycine + 5-Phospho-beta-D-ribosylamine => ADP + N1-(5-Phospho-D-ribosyl)glycinamide + H+ + phosphate  (cytosol)
   Genes: JF71_RS05875

7. GAR transformylase-T, EC 2.1.2.-
   ATP + Formate + N1-(5-Phospho-D-ribosyl)glycinamide => ADP + N2-Formyl-N1-(5-phospho-D-ribosyl)glycinamide + H+ + phosphate  (cytosol)
   Genes: JF71_RS05850

8. Phosphoribosylformylglycinamidine Synthase, EC 6.3.5.3
   ATP + N2-Formyl-N1-(5-phospho-D-ribosyl)glycinamide + L-glutamine + H2O => ADP + 2-(Formamido)-N1-(5-phospho-D-ribosyl)acetamidine + L-glutamate + H+ + phosphate  (cytosol)
   Genes: JF71_RS05860 and JF71_RS05860 and unknown gene

9. phosphoribosylaminoimidazole synthase, EC 6.3.3.1
   ATP + 2-(Formamido)-N1-(5-phospho-D-ribosyl)acetamidine => ADP + 5-amino-1-(5-phospho-D-ribosyl)imidazole + 2 H+ + phosphate  (cytosol)
   Genes: JF71_RS05870

10. Phosphoribosylaminoimidazole carboxylase, EC 4.1.1.21
   5-amino-1-(5-phospho-D-ribosyl)imidazole + ATP + Bicarbonate => 5-amino-1-(5-phospho-D-ribosyl)imidazole-4-carboxylate + ADP + H+ + phosphate  (cytosol)
   Genes: JF71_RS05905 and JF71_RS05910

11. phosphoribosylaminoimidazolesuccinocarboxamide synthase, EC 6.3.2.6
   5-amino-1-(5-phospho-D-ribosyl)imidazole-4-carboxylate + L-aspartate + ATP => (S)-2-[5-Amino-1-(5-phospho-D-ribosyl)imidazole-4-carboxamido]succinate + ADP + H+ + phosphate  (cytosol)
   Genes: JF71_RS05855

Subsystem: Purine synthesis